Path2Models BMID000000140649: Glyoxylate and dicarboxylate metabolism
Organism: Desulfohalobium retbaense (strain DSM 5692)
19 reactions and 29 genes.
The model assigns no subsystems; reactions are grouped by the KEGG pathway of their KEGG reaction, so a group may be only a fragment of its pathway. Arrows are two-way because the pipeline did not curate directions.

reaction | equation | compartment | EC | gene rule | PMID
MNXR30609_i: isocitrate hydro-lyase (cis-aconitate-forming) | H2O + cis-aconitate(3-) <-> isocitrate(3-) | intracellular | 4.2.1.3 | Dret_1771 | -
MNXR443_i: citrate hydro-lyase (cis-aconitate-forming) | H2O + cis-aconitate(3-) <-> citrate | intracellular | 4.2.1.3, 4.2.1.4 | Dret_1771 or MetaCyc_GHRJ_1809_MONOMER | -
MNXR1298_i: acetyl-CoA:oxaloacetate C-acetyltransferase (thioester-hydrolysing) | H2O + acetyl-CoA(4-) + oxaloacetate <-> H(+) + CoA + citrate | intracellular | 2.3.3.1, 2.3.3.3, 4.1.3.7 | - | -
MNXR32767_i: L-Glutamate:ammonia ligase (ADP-forming) | H(+) + L-glutamine zwitterion + ADP + phosphate <-> NH4(+) + ATP + L-glutamate | intracellular | 6.3.1.2 | Dret_2389 or MetaCyc_GHRJ_2447_MONOMER | -
MNXR35431_i: L-glutamate:ferredoxin oxidoreductase (transaminating) | 2 H(+) + 2 reduced ferredoxin + 2-oxoglutarate + L-glutamine zwitterion <-> 2 oxidized ferredoxin + 2 L-glutamate | intracellular | 1.4.7.1 | MetaCyc_GHRJ_404_MONOMER or MetaCyc_GHRJ_1402_MONOMER or MetaCyc_GHRJ_234_MONOMER | -
MNXR2758_i: glycine synthase | glycine + (6S)-5,6,7,8-tetrahydrofolate + NAD(+) <-> NADH(2-) + CO(2) + NH4(+) + (6R)-5,10-methylenetetrahydrofolate | intracellular | 1.4.4.2, 1.8.1.4, 2.1.2.10 | Dret_1577 or Dret_1559 or MetaCyc_GHRJ_1607_MONOMER | -
MNXR2200_i: Formate:NAD+ oxidoreductase | formate + NAD(+) <-> NADH(2-) + CO(2) | intracellular | 1.2.1.2 | Dret_0226 or Dret_0419 or MetaCyc_GHRJ_228_MONOMER or MetaCyc_GHRJ_229_MONOMER or MetaCyc_GHRJ_2468_MONOMER or MetaCyc_GHRJ_421_MONOMER | -
MNXR59452_i: Formate:ferricytochrome-b1 oxidoreductase | H(+) + CO(2) + ferrocytochrome b1 <-> formate + ferricytochrome b1 | intracellular | 1.2.2.1 | MetaCyc_GHRJ_228_MONOMER or MetaCyc_GHRJ_229_MONOMER or MetaCyc_GHRJ_2468_MONOMER | -
MNXR2317_i: 10-Formyltetrahydrofolate amidohydrolase | H2O + 10-formyltetrahydrofolate(2-) <-> H(+) + formate + (6S)-5,6,7,8-tetrahydrofolate | intracellular | 3.5.1.10 | Dret_0523 or MetaCyc_GHRJ_528_MONOMER | -
MNXR2619_i: 5,10-Methylenetetrahydrofolate:glycine hydroxymethyltransferase | (6R)-5,10-methylenetetrahydrofolate + H2O + glycine <-> L-serine + (6S)-5,6,7,8-tetrahydrofolate | intracellular | 2.1.2.1 | Dret_1418 or Dret_1559 or MetaCyc_GHRJ_1444_MONOMER | -
MNXR5465_i: L-Serine:glyoxylate aminotransferase | L-serine + glyoxylate <-> glycine + 3-hydroxypyruvate | intracellular | 2.6.1.45 | Dret_1418 | -
MNXR2759_i: Glycolate:NAD+ oxidoreductase | H(+) + NADH(2-) + glyoxylate <-> glycolate + NAD(+) | intracellular | 1.1.1.26, 1.1.1.29, 1.1.1.79 | Dret_1037 or Dret_1038 or Dret_2012 | -
MNXR2764_i: Glycolate:oxygen 2-oxidoreductase | hydrogen peroxide + glyoxylate <-> glycolate + dioxygen | intracellular | 1.1.3.-, 1.1.3.15 | Dret_1037 or Dret_1038 or Dret_2012 | -
MNXR4193_i: 2-Phosphoglycolate phosphohydrolase | H2O + 2-phosphonatoglycolate(3-) <-> glycolate + phosphate | intracellular | 3.1.3.18 | Dret_0258 or Dret_0435 | -
MNXR2760_i: glycolate:NADP+ oxidoreductase | H(+) + NADPH + glyoxylate <-> glycolate + NADP(+) | intracellular | 1.1.1.26, 1.1.1.79 | Dret_1037 or Dret_1038 or Dret_2012 | -
MNXR56637_i: glycolate:acceptor 2-oxidoreductase | AH2 + glyoxylate <-> glycolate + an oxidized electron acceptor | intracellular | 1.1.99.14 | Dret_1037 or Dret_1038 or Dret_2012 | -
MNXR1045_i: hydrogen-peroxide:hydrogen-peroxide oxidoreductase | 2 H2O + dioxygen <-> 2 hydrogen peroxide | intracellular | 1.11.1.21, 1.11.1.6 | Dret_1236 or MetaCyc_GHRJ_1261_MONOMER | -
MNXR3464_i: (S)-malate:NAD+ oxidoreductase | H(+) + NADH(2-) + oxaloacetate <-> NAD(+) + (S)-malate | intracellular | 1.1.1.299, 1.1.1.37, 1.1.1.38 | - | -
MNXR3388_i: acetyl-CoA:glyoxylate C-acetyltransferase (thioester-hydrolysing, carboxymethyl-forming) | H2O + acetyl-CoA(4-) + glyoxylate <-> H(+) + CoA + (S)-malate | intracellular | 2.3.3.9, 4.1.3.2 | Dret_0331 or MetaCyc_GHRJ_333_MONOMER | -